Drug metabolism in an organism that the file does not name (part 4 of 6)
Subsystem of ecMouseGEM (ecModels, model), a genome-scale metabolic model of an organism that the file does not name. It holds 1039 reactions and 52 genes.

516. oxidation of pitavastatin to pitavastatin-M13 in hepatocytes (No3) (MA-R12815No3)
   0.00010808 prot_P56656 [cytosol] + pmet_MA-R12815 [endoplasmic reticulum] → H2O2 [endoplasmic reticulum] + NADP+ [endoplasmic reticulum] + pitavastatin-M13 [endoplasmic reticulum]
   Genes: Cyp2c39

517. oxidation of pitavastatin to pitavastatin-M3 in hepatocytes (No1) (MA-R12817No1)
   O2 [endoplasmic reticulum] + pitavastatin [endoplasmic reticulum] + 2.1701e-06 prot_Q64464 [cytosol] → 2 H2O [endoplasmic reticulum] + pitavastatin-M3 [endoplasmic reticulum]
   Genes: Cyp3a13

518. PTVSTM3itr (reversible) (MA-R12978_REV)
   pitavastatin-M3 [endoplasmic reticulum] → pitavastatin-M3 [cytosol]

519. PTVSTM3itr (MA-R12978)
   pitavastatin-M3 [cytosol] → pitavastatin-M3 [endoplasmic reticulum]

520. efflux of pitavastatin-M3 into bile (No1) (MA-R12816No1)
   ATP [cytosol] + H2O [cytosol] + pitavastatin-M3 [cytosol] + 5.2214e-06 prot_Q7TMS5 [cytosol] → ADP [cytosol] + H+ [cytosol] + Pi [cytosol] + pitavastatin-M3 [extracellular]
   Genes: Abcg2

521. glucuronidation of pitavastatin in hepatocytes (No2) (MA-R12812No2)
   0.0034722 prot_P70691 [cytosol] + pmet_MA-R12812 [endoplasmic reticulum] → 2 UDP [endoplasmic reticulum] + pitavastatin-glucuronide [endoplasmic reticulum]
   Genes: Ugt1a2

522. oxidation of fluvastatin to 5-hydroxy-fluvastatin in hepatocytes (arm) (arm_MA-R12414)
   H+ + NADPH + O2 + fluvastatin → pmet_MA-R12414  (endoplasmic reticulum)
   Genes: Cyp2c29 or Cyp2c38 or Cyp2c39 or Cyp2c65 or Cyp2d22 or Cyp3a13

523. oxidation of fluvastatin to 5-hydroxy-fluvastatin in hepatocytes (No1) (MA-R12414No1)
   0.00010808 prot_Q64458 [cytosol] + pmet_MA-R12414 [endoplasmic reticulum] → H2O [endoplasmic reticulum] + NADP+ [endoplasmic reticulum] + 5-hydroxy-fluvastatin [endoplasmic reticulum]
   Genes: Cyp2c29

524. glucuronidation of 5-hydroxy-fluvastatin (MA-R12412)
   UDP-glucuronate + 5-hydroxy-fluvastatin → H+ + UDP + 5-hydroxy-fluvastatin-glucuronide  (endoplasmic reticulum)

525. 5OHFVSGLUitr (reversible) (MA-R12911_REV)
   5-hydroxy-fluvastatin-glucuronide [endoplasmic reticulum] → 5-hydroxy-fluvastatin-glucuronide [cytosol]

526. exit of 5-hydroxy-fluvastatin-glucuronide into hepatic vein for excretion in urine (MA-R12413)
   5-hydroxy-fluvastatin-glucuronide [cytosol] → 5-hydroxy-fluvastatin-glucuronide [extracellular]

527. exit of 5-hydroxy-fluvastatin-glucuronide into hepatic vein for excretion in urine (reversible) (MA-R12413_REV)
   5-hydroxy-fluvastatin-glucuronide [extracellular] → 5-hydroxy-fluvastatin-glucuronide [cytosol]

528. 5OHFVSGLUitr (MA-R12911)
   5-hydroxy-fluvastatin-glucuronide [cytosol] → 5-hydroxy-fluvastatin-glucuronide [endoplasmic reticulum]

529. glucuronidation of 6-hydroxy-fluvastatin (MA-R12444)
   UDP-glucuronate + 5-hydroxy-fluvastatin → H+ + UDP + 6-hydroxy-fluvastatin-glucuronide  (endoplasmic reticulum)

530. 6OHFVSGLUitr (reversible) (MA-R12922_REV)
   6-hydroxy-fluvastatin-glucuronide [endoplasmic reticulum] → 6-hydroxy-fluvastatin-glucuronide [cytosol]

531. exit of 6-hydroxy-fluvastatin-glucuronide into hepatic vein for excretion in urine (MA-R12445)
   6-hydroxy-fluvastatin-glucuronide [cytosol] → 6-hydroxy-fluvastatin-glucuronide [extracellular]

532. exit of 6-hydroxy-fluvastatin-glucuronide into hepatic vein for excretion in urine (reversible) (MA-R12445_REV)
   6-hydroxy-fluvastatin-glucuronide [extracellular] → 6-hydroxy-fluvastatin-glucuronide [cytosol]

533. 6OHFVSGLUitr (MA-R12922)
   6-hydroxy-fluvastatin-glucuronide [cytosol] → 6-hydroxy-fluvastatin-glucuronide [endoplasmic reticulum]

534. 5OHFVSitr (MA-R12910)
   5-hydroxy-fluvastatin [endoplasmic reticulum] → 5-hydroxy-fluvastatin [cytosol]

535. efflux of 5-hydroxy-fluvastatin into bile for excretion into faeces (MA-R12415)
   ATP [cytosol] + H2O [cytosol] + 5-hydroxy-fluvastatin [cytosol] → ADP [cytosol] + H+ [cytosol] + Pi [cytosol] + 5-hydroxy-fluvastatin [extracellular]

536. 5OHFVSitr (reversible) (MA-R12910_REV)
   5-hydroxy-fluvastatin [cytosol] → 5-hydroxy-fluvastatin [endoplasmic reticulum]

537. oxidation of fluvastatin to 5-hydroxy-fluvastatin in hepatocytes (No2) (MA-R12414No2)
   0.00010808 prot_P56655 [cytosol] + pmet_MA-R12414 [endoplasmic reticulum] → H2O [endoplasmic reticulum] + NADP+ [endoplasmic reticulum] + 5-hydroxy-fluvastatin [endoplasmic reticulum]
   Genes: Cyp2c38

538. oxidation of fluvastatin to 5-hydroxy-fluvastatin in hepatocytes (No3) (MA-R12414No3)
   0.00010808 prot_P56656 [cytosol] + pmet_MA-R12414 [endoplasmic reticulum] → H2O [endoplasmic reticulum] + NADP+ [endoplasmic reticulum] + 5-hydroxy-fluvastatin [endoplasmic reticulum]
   Genes: Cyp2c39

539. oxidation of fluvastatin to 5-hydroxy-fluvastatin in hepatocytes (No4) (MA-R12414No4)
   0.00010808 prot_Q64464 [cytosol] + pmet_MA-R12414 [endoplasmic reticulum] → H2O [endoplasmic reticulum] + NADP+ [endoplasmic reticulum] + 5-hydroxy-fluvastatin [endoplasmic reticulum]

540. oxidation of fluvastatin to 6-hydroxy-fluvastatin in hepatocytes (arm) (arm_MA-R12446)
   H+ + NADPH + O2 + fluvastatin → pmet_MA-R12446  (endoplasmic reticulum)
   Genes: Cyp2c29 or Cyp2c38 or Cyp2c39

541. oxidation of fluvastatin to 6-hydroxy-fluvastatin in hepatocytes (No1) (MA-R12446No1)
   0.00010808 prot_Q64458 [cytosol] + pmet_MA-R12446 [endoplasmic reticulum] → H2O [endoplasmic reticulum] + NADP+ [endoplasmic reticulum] + 6-hydroxy-fluvastatin [endoplasmic reticulum]
   Genes: Cyp2c29

542. 6OHFVSitr (reversible) (MA-R12921_REV)
   6-hydroxy-fluvastatin [endoplasmic reticulum] → 6-hydroxy-fluvastatin [cytosol]

543. efflux of 6-hydroxy-fluvastatin into bile for excretion into faeces (MA-R12447)
   ATP [cytosol] + H2O [cytosol] + 6-hydroxy-fluvastatin [cytosol] → ADP [cytosol] + H+ [cytosol] + Pi [cytosol] + 6-hydroxy-fluvastatin [extracellular]

544. 6OHFVSitr (MA-R12921)
   6-hydroxy-fluvastatin [cytosol] → 6-hydroxy-fluvastatin [endoplasmic reticulum]

545. oxidation of fluvastatin to 6-hydroxy-fluvastatin in hepatocytes (No2) (MA-R12446No2)
   0.00010808 prot_P56655 [cytosol] + pmet_MA-R12446 [endoplasmic reticulum] → H2O [endoplasmic reticulum] + NADP+ [endoplasmic reticulum] + 6-hydroxy-fluvastatin [endoplasmic reticulum]
   Genes: Cyp2c38

546. oxidation of fluvastatin to 6-hydroxy-fluvastatin in hepatocytes (No3) (MA-R12446No3)
   0.00010808 prot_P56656 [cytosol] + pmet_MA-R12446 [endoplasmic reticulum] → H2O [endoplasmic reticulum] + NADP+ [endoplasmic reticulum] + 6-hydroxy-fluvastatin [endoplasmic reticulum]
   Genes: Cyp2c39

547. oxidation of fluvastatin to N-desisopropyl-fluvastatin in hepatocytes (arm) (arm_MA-R12564)
   4 H+ + NADPH + O2 + 3 SAH + fluvastatin → pmet_MA-R12564  (endoplasmic reticulum)
   Genes: Cyp2c29 or Cyp2c38 or Cyp2c39

548. oxidation of fluvastatin to N-desisopropyl-fluvastatin in hepatocytes (No1) (MA-R12564No1)
   0.00010808 prot_Q64458 [cytosol] + pmet_MA-R12564 [endoplasmic reticulum] → H2O2 [endoplasmic reticulum] + NADP+ [endoplasmic reticulum] + 3 SAM [endoplasmic reticulum] + N-desisopropyl-fluvastatin [endoplasmic reticulum]
   Genes: Cyp2c29

549. DESFVSitr (reversible) (MA-R12945_REV)
   N-desisopropyl-fluvastatin [endoplasmic reticulum] → N-desisopropyl-fluvastatin [cytosol]

550. efflux of N-desisopropyl-fluvastatin into bile for excretion into faeces (MA-R12565)
   ATP [cytosol] + H2O [cytosol] + N-desisopropyl-fluvastatin [cytosol] → ADP [cytosol] + H+ [cytosol] + Pi [cytosol] + N-desisopropyl-fluvastatin [extracellular]

551. DESFVSitr (MA-R12945)
   N-desisopropyl-fluvastatin [cytosol] → N-desisopropyl-fluvastatin [endoplasmic reticulum]

552. oxidation of fluvastatin to N-desisopropyl-fluvastatin in hepatocytes (No2) (MA-R12564No2)
   0.00010808 prot_P56655 [cytosol] + pmet_MA-R12564 [endoplasmic reticulum] → H2O2 [endoplasmic reticulum] + NADP+ [endoplasmic reticulum] + 3 SAM [endoplasmic reticulum] + N-desisopropyl-fluvastatin [endoplasmic reticulum]
   Genes: Cyp2c38

553. oxidation of fluvastatin to N-desisopropyl-fluvastatin in hepatocytes (No3) (MA-R12564No3)
   0.00010808 prot_P56656 [cytosol] + pmet_MA-R12564 [endoplasmic reticulum] → H2O2 [endoplasmic reticulum] + NADP+ [endoplasmic reticulum] + 3 SAM [endoplasmic reticulum] + N-desisopropyl-fluvastatin [endoplasmic reticulum]
   Genes: Cyp2c39

554. TLACFVSitr (MA-R12984)
   trans-lactone-fluvastatin [endoplasmic reticulum] → trans-lactone-fluvastatin [cytosol]

555. exit of trans-lactone-fluvastatin into hepatic vein for excretion in urine (MA-R12858)
   trans-lactone-fluvastatin [cytosol] → trans-lactone-fluvastatin [extracellular]

556. exit of trans-lactone-fluvastatin into hepatic vein for excretion in urine (reversible) (MA-R12858_REV)
   trans-lactone-fluvastatin [extracellular] → trans-lactone-fluvastatin [cytosol]

557. TLACFVSitr (reversible) (MA-R12984_REV)
   trans-lactone-fluvastatin [cytosol] → trans-lactone-fluvastatin [endoplasmic reticulum]

558. formation of deoxy-fluvastatin-dinor (arm) (arm_MA-R12562)
   CoA + H2O + NAD+ + fluvastatin → pmet_MA-R12562  (peroxisome)
   Genes: Acaa1a or Acaa1b or Acox1 or Ehhadh or Hsd17b4

559. formation of deoxy-fluvastatin-dinor (No1) (MA-R12562No1)
   1.8769e-05 prot_Q921H8 [cytosol] + pmet_MA-R12562 [peroxisome] → acetyl-CoA [peroxisome] + H+ [peroxisome] + H2O2 [peroxisome] + NADH [peroxisome] + deoxy-fluvastatin-dinor [peroxisome]
   Genes: Acaa1a

560. DEOXFVSitx (reversible) (MA-R12944_REV)
   deoxy-fluvastatin-dinor [peroxisome] → deoxy-fluvastatin-dinor [cytosol]

561. exit of deoxy-fluvastatin-dinor into hepatic vein for excretion in urine (MA-R12563)
   deoxy-fluvastatin-dinor [cytosol] → deoxy-fluvastatin-dinor [extracellular]

562. exit of deoxy-fluvastatin-dinor into hepatic vein for excretion in urine (reversible) (MA-R12563_REV)
   deoxy-fluvastatin-dinor [extracellular] → deoxy-fluvastatin-dinor [cytosol]

563. DEOXFVSitx (MA-R12944)
   deoxy-fluvastatin-dinor [cytosol] → deoxy-fluvastatin-dinor [peroxisome]

564. formation of deoxy-fluvastatin-dinor (No2) (MA-R12562No2)
   1.8769e-05 prot_Q8VCH0 [cytosol] + pmet_MA-R12562 [peroxisome] → acetyl-CoA [peroxisome] + H+ [peroxisome] + H2O2 [peroxisome] + NADH [peroxisome] + deoxy-fluvastatin-dinor [peroxisome]
   Genes: Acaa1b

565. formation of deoxy-fluvastatin-dinor (No3) (MA-R12562No3)
   8.0051e-05 prot_Q9R0H0 [cytosol] + pmet_MA-R12562 [peroxisome] → acetyl-CoA [peroxisome] + H+ [peroxisome] + H2O2 [peroxisome] + NADH [peroxisome] + deoxy-fluvastatin-dinor [peroxisome]
   Genes: Acox1

566. formation of deoxy-fluvastatin-dinor (No4) (MA-R12562No4)
   1.5288e-07 prot_Q9DBM2 [cytosol] + pmet_MA-R12562 [peroxisome] → acetyl-CoA [peroxisome] + H+ [peroxisome] + H2O2 [peroxisome] + NADH [peroxisome] + deoxy-fluvastatin-dinor [peroxisome]
   Genes: Ehhadh

567. formation of deoxy-fluvastatin-dinor (No5) (MA-R12562No5)
   1.4172e-06 prot_P51660 [cytosol] + pmet_MA-R12562 [peroxisome] → acetyl-CoA [peroxisome] + H+ [peroxisome] + H2O2 [peroxisome] + NADH [peroxisome] + deoxy-fluvastatin-dinor [peroxisome]
   Genes: Hsd17b4

568. demethylation of cerivastatin to M1 in hepatocytes (No1) (MA-R12539No1)
   2 H+ [endoplasmic reticulum] + NADPH [endoplasmic reticulum] + O2 [endoplasmic reticulum] + SAH [endoplasmic reticulum] + cerivastatin [endoplasmic reticulum] + 0.00010808 prot_Q64464 [cytosol] → H2O2 [endoplasmic reticulum] + NADP+ [endoplasmic reticulum] + SAM [endoplasmic reticulum] + cerivastatin-M1 [endoplasmic reticulum]
   Genes: Cyp3a13

569. hydroxylation of cerivastatin-M1 to M24 in hepatocytes (No1) (MA-R12533No1)
   H+ [endoplasmic reticulum] + NADPH [endoplasmic reticulum] + O2 [endoplasmic reticulum] + cerivastatin-M1 [endoplasmic reticulum] + 0.00010808 prot_Q64464 [cytosol] → H2O [endoplasmic reticulum] + NADP+ [endoplasmic reticulum] + cerivastatin-M24 [endoplasmic reticulum]
   Genes: Cyp3a13

570. glucuronidation of cerivastatin-M1 (arm) (arm_MA-R12557)
   UDP-glucuronate + cerivastatin-M1 → pmet_MA-R12557  (endoplasmic reticulum)
   Genes: Ugt1a1 or Ugt1a2

571. glucuronidation of cerivastatin-M1 (No1) (MA-R12557No1)
   0.0034722 prot_Q63886 [cytosol] + pmet_MA-R12557 [endoplasmic reticulum] → H+ [endoplasmic reticulum] + UDP [endoplasmic reticulum] + cerivastatin-M1-glucuronide [endoplasmic reticulum]
   Genes: Ugt1a1

572. spontaneous conversion of glucuronide to cerivastatin-M22 in hepatocytes (MA-R12542)
   SAM + cerivastatin-M1-glucuronide → glucuronate + H+ + SAH + cerivastatin-M22  (endoplasmic reticulum)

573. CRVSM22itr (MA-R12940)
   cerivastatin-M22 [endoplasmic reticulum] → cerivastatin-M22 [cytosol]

574. de-lactonization of cerivastatin-M22 to cerivastatin-M1 in hepatocytes (MA-R12538)
   H+ + H2O + SAH + cerivastatin-M22 → SAM + cerivastatin-M1  (cytosol)

575. exit of cerivastatin-M1 into hepatic vein (MA-R12534)
   cerivastatin-M1 [cytosol] → cerivastatin-M1 [extracellular]

576. exit of cerivastatin-M1 into hepatic vein (reversible) (MA-R12534_REV)
   cerivastatin-M1 [extracellular] → cerivastatin-M1 [cytosol]

577. efflux of cerivastatin-M1 into bile (No1) (MA-R12541No1)
   ATP [cytosol] + H2O [cytosol] + cerivastatin-M1 [cytosol] + 5.2214e-06 prot_Q7TMS5 [cytosol] → ADP [cytosol] + H+ [cytosol] + Pi [cytosol] + cerivastatin-M1 [extracellular]
   Genes: Abcg2

578. CRVSM22itr (reversible) (MA-R12940_REV)
   cerivastatin-M22 [cytosol] → cerivastatin-M22 [endoplasmic reticulum]

579. beta-glucuronidase of cerivastatin-M1-glucuronide to M1 form (No1) (MA-R12540No1)
   H2O [endoplasmic reticulum] + cerivastatin-M1-glucuronide [endoplasmic reticulum] + 1.3889e-06 prot_P12265 [cytosol] → glucuronate [endoplasmic reticulum] + cerivastatin-M1 [endoplasmic reticulum]
   Genes: Gusb

580. glucuronidation of cerivastatin-M1 (No2) (MA-R12557No2)
   0.0034722 prot_P70691 [cytosol] + pmet_MA-R12557 [endoplasmic reticulum] → H+ [endoplasmic reticulum] + UDP [endoplasmic reticulum] + cerivastatin-M1-glucuronide [endoplasmic reticulum]
   Genes: Ugt1a2

581. oxidation of atorvastatin acid to 2-hydroxy-atorvastatin-acid in hepatocytes (No1) (MA-R12342No1)
   H+ [endoplasmic reticulum] + NADPH [endoplasmic reticulum] + O2 [endoplasmic reticulum] + atorvastatin-acid [endoplasmic reticulum] + 0.00010808 prot_Q64464 [cytosol] → H2O [endoplasmic reticulum] + NADP+ [endoplasmic reticulum] + 2-hydroxy-atorvastatin-acid / ortho-hydroxy-atorvastatin acid [endoplasmic reticulum]
   Genes: Cyp3a13

582. oxidation of atorvastatin acid to 4-hydroxy-atorvastatin-acid in hepatocytes (No1) (MA-R12392No1)
   H+ [endoplasmic reticulum] + NADPH [endoplasmic reticulum] + O2 [endoplasmic reticulum] + atorvastatin-acid [endoplasmic reticulum] + 0.00010808 prot_Q64464 [cytosol] → H2O [endoplasmic reticulum] + NADP+ [endoplasmic reticulum] + 4-hydroxy-atorvastatin-acid / para-hydroxy-atorvastatin acid [endoplasmic reticulum]
   Genes: Cyp3a13

583. 4HATVACIDitr (MA-R12904)
   4-hydroxy-atorvastatin-acid / para-hydroxy-atorvastatin acid [endoplasmic reticulum] → 4-hydroxy-atorvastatin-acid / para-hydroxy-atorvastatin acid [cytosol]

584. 4HATVACIDitr (reversible) (MA-R12904_REV)
   4-hydroxy-atorvastatin-acid / para-hydroxy-atorvastatin acid [cytosol] → 4-hydroxy-atorvastatin-acid / para-hydroxy-atorvastatin acid [endoplasmic reticulum]

585. efflux of 4-hydroxy-atorvastatin-acid into bile (arm) (arm_MA-R12394)
   ATP + H2O + 4-hydroxy-atorvastatin-acid / para-hydroxy-atorvastatin acid → pmet_MA-R12394  (cytosol)
   Genes: Abcb1a or Abcc2

586. efflux of 4-hydroxy-atorvastatin-acid into bile (No1) (MA-R12394No1)
   5.2214e-06 prot_P21447 [cytosol] + pmet_MA-R12394 [cytosol] → ADP [cytosol] + H+ [cytosol] + Pi [cytosol] + 4-hydroxy-atorvastatin-acid / para-hydroxy-atorvastatin acid [extracellular]
   Genes: Abcb1a

587. efflux of 4-hydroxy-atorvastatin-acid into bile (No2) (MA-R12394No2)
   5.2214e-06 prot_Q8VI47 [cytosol] + pmet_MA-R12394 [cytosol] → ADP [cytosol] + H+ [cytosol] + Pi [cytosol] + 4-hydroxy-atorvastatin-acid / para-hydroxy-atorvastatin acid [extracellular]
   Genes: Abcc2

588. glucuronidation of atorvastatin to atorvastatin acyl glucuronide (G2) in hepatocytes (arm) (arm_MA-R12515)
   UDP-glucuronate + atorvastatin-acid → pmet_MA-R12515  (endoplasmic reticulum)
   Genes: Ugt1a1 or Ugt1a2 or Ugt1a5 or Ugt1a9 or Ugt2b1

589. glucuronidation of atorvastatin to atorvastatin acyl glucuronide (G2) in hepatocytes (No1) (MA-R12515No1)
   0.0034722 prot_Q63886 [cytosol] + pmet_MA-R12515 [endoplasmic reticulum] → UDP [endoplasmic reticulum] + atorvastatin-acyl-glucuronide / G2 [endoplasmic reticulum]
   Genes: Ugt1a1

590. spontaneous conversion of glucuronide (G2) to lactone form of atorvastatin (MA-R12519)
   atorvastatin-acyl-glucuronide / G2 → glucuronate + atorvastatin-lactone  (endoplasmic reticulum)

591. oxidation of atorvastatin lactone to 2-hydroxy-atorvastatin-lactone in hepatocytes (No1) (MA-R12349No1)
   H+ [endoplasmic reticulum] + NADPH [endoplasmic reticulum] + O2 [endoplasmic reticulum] + atorvastatin-lactone [endoplasmic reticulum] + 0.00010808 prot_Q64464 [cytosol] → H2O [endoplasmic reticulum] + NADP+ [endoplasmic reticulum] + 2-hydroxy-atorvastatin-lactone / ortho-hydroxy-atorvastatin lactone [endoplasmic reticulum]
   Genes: Cyp3a13

592. glucuronidation of 2-hydroxy-atorvastatin-lactone in hepatocytes (No1) (MA-R12347No1)
   UDP-glucuronate [endoplasmic reticulum] + 2-hydroxy-atorvastatin-lactone / ortho-hydroxy-atorvastatin lactone [endoplasmic reticulum] + 0.0034722 prot_P70691 [cytosol] → H+ [endoplasmic reticulum] + UDP [endoplasmic reticulum] + 2-hydroxy-atorvastatin-lactone-glucuronide [endoplasmic reticulum]
   Genes: Ugt1a2

593. 2HATVLACGLUCitr (MA-R12885)
   2-hydroxy-atorvastatin-lactone-glucuronide [endoplasmic reticulum] → 2-hydroxy-atorvastatin-lactone-glucuronide [cytosol]

594. 2HATVLACGLUCitr (reversible) (MA-R12885_REV)
   2-hydroxy-atorvastatin-lactone-glucuronide [cytosol] → 2-hydroxy-atorvastatin-lactone-glucuronide [endoplasmic reticulum]

595. efflux of 2-hydroxy-atorvastatin-lactone-glucuronide into bile (arm) (arm_MA-R12348)
   ATP + H2O + 2-hydroxy-atorvastatin-lactone-glucuronide → pmet_MA-R12348  (cytosol)
   Genes: Abcb1a or Abcc2

596. efflux of 2-hydroxy-atorvastatin-lactone-glucuronide into bile (No1) (MA-R12348No1)
   5.2214e-06 prot_P21447 [cytosol] + pmet_MA-R12348 [cytosol] → ADP [cytosol] + H+ [cytosol] + Pi [cytosol] + 2-hydroxy-atorvastatin-lactone-glucuronide [extracellular]
   Genes: Abcb1a

597. efflux of 2-hydroxy-atorvastatin-lactone-glucuronide into bile (No2) (MA-R12348No2)
   5.2214e-06 prot_Q8VI47 [cytosol] + pmet_MA-R12348 [cytosol] → ADP [cytosol] + H+ [cytosol] + Pi [cytosol] + 2-hydroxy-atorvastatin-lactone-glucuronide [extracellular]
   Genes: Abcc2

598. oxidation of atorvastatin lactone to 4-hydroxy-atorvastatin-lactone in hepatocytes (No1) (MA-R12397No1)
   H+ [endoplasmic reticulum] + NADPH [endoplasmic reticulum] + O2 [endoplasmic reticulum] + atorvastatin-lactone [endoplasmic reticulum] + 0.00010808 prot_Q64464 [cytosol] → H2O [endoplasmic reticulum] + NADP+ [endoplasmic reticulum] + 4-hydroxy-atorvastatin-lactone / para-hydroxy-atorvastatin lactone [endoplasmic reticulum]
   Genes: Cyp3a13

599. glucuronidation of atorvastatin lactone to atorvastain lactone ether glucuronide (G3) in hepatocytes (arm) (arm_MA-R12517)
   UDP-glucuronate + atorvastatin-lactone → pmet_MA-R12517  (endoplasmic reticulum)
   Genes: Ugt1a1 or Ugt1a2 or Ugt1a5 or Ugt1a9 or Ugt2b1

600. glucuronidation of atorvastatin lactone to atorvastain lactone ether glucuronide (G3) in hepatocytes (No1) (MA-R12517No1)
   0.0034722 prot_Q63886 [cytosol] + pmet_MA-R12517 [endoplasmic reticulum] → H+ [endoplasmic reticulum] + UDP [endoplasmic reticulum] + atorvastatin-lactone-ether-glucuronide / G3 [endoplasmic reticulum]
   Genes: Ugt1a1

601. spontaneous conversion of atorvastain lactone ether glucuronide (G3) to atorvastatin-lactone in hepatocytes (MA-R12521)
   H2O + atorvastatin-lactone-ether-glucuronide / G3 → glucuronate + atorvastatin-lactone  (endoplasmic reticulum)

602. glucuronidation of atorvastatin lactone to atorvastain lactone ether glucuronide (G3) in hepatocytes (No2) (MA-R12517No2)
   0.0034722 prot_P70691 [cytosol] + pmet_MA-R12517 [endoplasmic reticulum] → H+ [endoplasmic reticulum] + UDP [endoplasmic reticulum] + atorvastatin-lactone-ether-glucuronide / G3 [endoplasmic reticulum]
   Genes: Ugt1a2

603. glucuronidation of atorvastatin lactone to atorvastain lactone ether glucuronide (G3) in hepatocytes (No3) (MA-R12517No3)
   0.0034722 prot_Q62452 [cytosol] + pmet_MA-R12517 [endoplasmic reticulum] → H+ [endoplasmic reticulum] + UDP [endoplasmic reticulum] + atorvastatin-lactone-ether-glucuronide / G3 [endoplasmic reticulum]
   Genes: Ugt1a9

604. glucuronidation of atorvastatin to atorvastatin acyl glucuronide (G2) in hepatocytes (No2) (MA-R12515No2)
   0.0034722 prot_P70691 [cytosol] + pmet_MA-R12515 [endoplasmic reticulum] → UDP [endoplasmic reticulum] + atorvastatin-acyl-glucuronide / G2 [endoplasmic reticulum]
   Genes: Ugt1a2

605. glucuronidation of atorvastatin to atorvastatin acyl glucuronide (G2) in hepatocytes (No3) (MA-R12515No3)
   0.0034722 prot_Q62452 [cytosol] + pmet_MA-R12515 [endoplasmic reticulum] → UDP [endoplasmic reticulum] + atorvastatin-acyl-glucuronide / G2 [endoplasmic reticulum]
   Genes: Ugt1a9

606. glucuronidation of atorvastatin to atorvastatin ether glucuronide (G1) in hepatocytes (arm) (arm_MA-R12516)
   2 UDP-glucuronate + atorvastatin-acid → pmet_MA-R12516  (endoplasmic reticulum)
   Genes: Ugt1a2 or Ugt1a5 or Ugt1a7c

607. glucuronidation of atorvastatin to atorvastatin ether glucuronide (G1) in hepatocytes (No1) (MA-R12516No1)
   0.0034722 prot_P70691 [cytosol] + pmet_MA-R12516 [endoplasmic reticulum] → 2 H+ [endoplasmic reticulum] + 2 UDP [endoplasmic reticulum] + atorvastatin-ether-glucuronide -G1 [endoplasmic reticulum]
   Genes: Ugt1a2

608. spontaneous conversion of atorvastatin ether glucuronide (G1) to atorvastatin-acid (MA-R12512)
   2 H2O + atorvastatin-ether-glucuronide -G1 → 2 glucuronate + atorvastatin-acid  (endoplasmic reticulum)

609. glucuronidation of atorvastatin to atorvastatin ether glucuronide (G1) in hepatocytes (No2) (MA-R12516No2)
   0.0034722 prot_Q6ZQM8 [cytosol] + pmet_MA-R12516 [endoplasmic reticulum] → 2 H+ [endoplasmic reticulum] + 2 UDP [endoplasmic reticulum] + atorvastatin-ether-glucuronide -G1 [endoplasmic reticulum]
   Genes: Ugt1a7c

610. efflux of atorvastatin lactone by P-gp from the enterocytes into lumen (No1) (MA-R12523No1)
   ATP [cytosol] + H2O [cytosol] + atorvastatin-lactone [cytosol] + 5.2214e-06 prot_P21447 [cytosol] → ADP [cytosol] + H+ [cytosol] + Pi [cytosol] + atorvastatin-lactone [extracellular]
   Genes: Abcb1a

611. efflux of 4-hydroxy-atorvastatin-lactone into bile (arm) (arm_MA-R12399)
   ATP + H2O + 4-hydroxy-atorvastatin-lactone / para-hydroxy-atorvastatin lactone → pmet_MA-R12399  (cytosol)
   Genes: Abcb1a or Abcc2

612. efflux of 4-hydroxy-atorvastatin-lactone into bile (No1) (MA-R12399No1)
   5.2214e-06 prot_P21447 [cytosol] + pmet_MA-R12399 [cytosol] → ADP [cytosol] + H+ [cytosol] + Pi [cytosol] + 4-hydroxy-atorvastatin-lactone / para-hydroxy-atorvastatin lactone [extracellular]
   Genes: Abcb1a

613. efflux of 4-hydroxy-atorvastatin-lactone into bile (No2) (MA-R12399No2)
   5.2214e-06 prot_Q8VI47 [cytosol] + pmet_MA-R12399 [cytosol] → ADP [cytosol] + H+ [cytosol] + Pi [cytosol] + 4-hydroxy-atorvastatin-lactone / para-hydroxy-atorvastatin lactone [extracellular]
   Genes: Abcc2

614. efflux of 2-hydroxy-atorvastatin-lactone into bile (arm) (arm_MA-R12350)
   ATP + H2O + 2-hydroxy-atorvastatin-lactone / ortho-hydroxy-atorvastatin lactone → pmet_MA-R12350  (cytosol)
   Genes: Abcb1a or Abcc2

615. efflux of 2-hydroxy-atorvastatin-lactone into bile (No1) (MA-R12350No1)
   5.2214e-06 prot_P21447 [cytosol] + pmet_MA-R12350 [cytosol] → ADP [cytosol] + H+ [cytosol] + Pi [cytosol] + 2-hydroxy-atorvastatin-lactone / ortho-hydroxy-atorvastatin lactone [extracellular]
   Genes: Abcb1a

616. efflux of 2-hydroxy-atorvastatin-lactone into bile (No2) (MA-R12350No2)
   5.2214e-06 prot_Q8VI47 [cytosol] + pmet_MA-R12350 [cytosol] → ADP [cytosol] + H+ [cytosol] + Pi [cytosol] + 2-hydroxy-atorvastatin-lactone / ortho-hydroxy-atorvastatin lactone [extracellular]
   Genes: Abcc2

617. release of 2-hydroxy S-ibuprofen-glucuronide into hepatic vein (MA-R12353)
   2-hydroxy S-ibuprofen-glucuronide [cytosol] → 2-hydroxy S-ibuprofen-glucuronide [extracellular]

618. release of 2-hydroxy S-ibuprofen-glucuronide into hepatic vein (reversible) (MA-R12353_REV)
   2-hydroxy S-ibuprofen-glucuronide [extracellular] → 2-hydroxy S-ibuprofen-glucuronide [cytosol]

619. 2HIBUPGLUC_Sitr (reversible) (MA-R12888_REV)
   2-hydroxy S-ibuprofen-glucuronide [cytosol] → 2-hydroxy S-ibuprofen-glucuronide [endoplasmic reticulum]

620. 2HIBUPGLUC_Sitr (MA-R12888)
   2-hydroxy S-ibuprofen-glucuronide [endoplasmic reticulum] → 2-hydroxy S-ibuprofen-glucuronide [cytosol]

621. release of R-2-hydroxy-ibuprofen into hepatic vein (MA-R12354)
   2-hydroxy-R-ibuprofen [cytosol] → 2-hydroxy-R-ibuprofen [extracellular]

622. release of R-2-hydroxy-ibuprofen into hepatic vein (reversible) (MA-R12354_REV)
   2-hydroxy-R-ibuprofen [extracellular] → 2-hydroxy-R-ibuprofen [cytosol]

623. 2HIBUP_Ritr (reversible) (MA-R12886_REV)
   2-hydroxy-R-ibuprofen [cytosol] → 2-hydroxy-R-ibuprofen [endoplasmic reticulum]

624. 2HIBUP_Ritr (MA-R12886)
   2-hydroxy-R-ibuprofen [endoplasmic reticulum] → 2-hydroxy-R-ibuprofen [cytosol]

625. release of S-2-hydroxy-ibuprofen into hepatic vein (MA-R12356)
   2-hydroxy-S-ibuprofen [cytosol] → 2-hydroxy-S-ibuprofen [extracellular]

626. release of S-2-hydroxy-ibuprofen into hepatic vein (reversible) (MA-R12356_REV)
   2-hydroxy-S-ibuprofen [extracellular] → 2-hydroxy-S-ibuprofen [cytosol]

627. 2HIBUP_Sitr (reversible) (MA-R12887_REV)
   2-hydroxy-S-ibuprofen [cytosol] → 2-hydroxy-S-ibuprofen [endoplasmic reticulum]

628. 2HIBUP_Sitr (MA-R12887)
   2-hydroxy-S-ibuprofen [endoplasmic reticulum] → 2-hydroxy-S-ibuprofen [cytosol]

629. glucuronidation of S-2-hydroxy ibuprofen (arm) (arm_MA-R12355)
   UDP-glucuronate + 2-hydroxy-S-ibuprofen → pmet_MA-R12355  (endoplasmic reticulum)
   Genes: Ugt1a2 or Ugt1a7c or Ugt2b1

630. glucuronidation of S-2-hydroxy ibuprofen (No1) (MA-R12355No1)
   0.0034722 prot_P70691 [cytosol] + pmet_MA-R12355 [endoplasmic reticulum] → UDP [endoplasmic reticulum] + 2-hydroxy S-ibuprofen-glucuronide [endoplasmic reticulum]
   Genes: Ugt1a2

631. glucuronidation of S-2-hydroxy ibuprofen (No2) (MA-R12355No2)
   0.0034722 prot_Q6ZQM8 [cytosol] + pmet_MA-R12355 [endoplasmic reticulum] → UDP [endoplasmic reticulum] + 2-hydroxy S-ibuprofen-glucuronide [endoplasmic reticulum]
   Genes: Ugt1a7c

632. demethylation of tacrolimus to 31-O-desmethyl tacrolimus in hepatocytes (MA-R12357)
   H+ + SAH + Tacrolimus → SAM + 31-DMT or M-II, 31-O-desmethyl tacrolimus  (endoplasmic reticulum)

633. 31DMTitr (MA-R13011)
   31-DMT or M-II, 31-O-desmethyl tacrolimus [endoplasmic reticulum] → 31-DMT or M-II, 31-O-desmethyl tacrolimus [cytosol]

634. efflux of 31-O-desmethyl tacrolimus into intestinal lumen by ABC transporter (MA-R12358)
   ATP [cytosol] + H2O [cytosol] + 31-DMT or M-II, 31-O-desmethyl tacrolimus [cytosol] → ADP [cytosol] + H+ [cytosol] + Pi [cytosol] + 31-DMT or M-II, 31-O-desmethyl tacrolimus [extracellular]

635. exit of 31-O-desmethyl tacrolimus into portal blood (reversible) (MA-R12359_REV)
   31-DMT or M-II, 31-O-desmethyl tacrolimus [extracellular] → 31-DMT or M-II, 31-O-desmethyl tacrolimus [cytosol]

636. exit of 31-O-desmethyl tacrolimus into portal blood (MA-R12359)
   31-DMT or M-II, 31-O-desmethyl tacrolimus [cytosol] → 31-DMT or M-II, 31-O-desmethyl tacrolimus [extracellular]

637. 31DMTitr (reversible) (MA-R13011_REV)
   31-DMT or M-II, 31-O-desmethyl tacrolimus [cytosol] → 31-DMT or M-II, 31-O-desmethyl tacrolimus [endoplasmic reticulum]

638. release of 3-hydroxy S-ibuprofen-glucuronide into hepatic vein (MA-R12365)
   3-hydroxy S-ibuprofen-glucuronide [cytosol] → 3-hydroxy S-ibuprofen-glucuronide [extracellular]

639. release of 3-hydroxy S-ibuprofen-glucuronide into hepatic vein (reversible) (MA-R12365_REV)
   3-hydroxy S-ibuprofen-glucuronide [extracellular] → 3-hydroxy S-ibuprofen-glucuronide [cytosol]

640. 3HIBUPGLUC_Sitr (reversible) (MA-R12892_REV)
   3-hydroxy S-ibuprofen-glucuronide [cytosol] → 3-hydroxy S-ibuprofen-glucuronide [endoplasmic reticulum]

641. 3HIBUPGLUC_Sitr (MA-R12892)
   3-hydroxy S-ibuprofen-glucuronide [endoplasmic reticulum] → 3-hydroxy S-ibuprofen-glucuronide [cytosol]

642. release of R-3-hydroxy-ibuprofen into hepatic vein (MA-R12366)
   3-hydroxy R-ibuprofen [cytosol] → 3-hydroxy R-ibuprofen [extracellular]

643. release of R-3-hydroxy-ibuprofen into hepatic vein (reversible) (MA-R12366_REV)
   3-hydroxy R-ibuprofen [extracellular] → 3-hydroxy R-ibuprofen [cytosol]

644. 3HIBUP_Ritr (reversible) (MA-R12891_REV)
   3-hydroxy R-ibuprofen [cytosol] → 3-hydroxy R-ibuprofen [endoplasmic reticulum]

645. 3HIBUP_Ritr (MA-R12891)
   3-hydroxy R-ibuprofen [endoplasmic reticulum] → 3-hydroxy R-ibuprofen [cytosol]

646. oxidation of R-3-hydroxy ibuprofen to R-carboxy ibuprofen (arm) (arm_MA-R12740)
   O2 + 3-hydroxy R-ibuprofen → pmet_MA-R12740  (cytosol)
   Genes: Cyp2c29 or Cyp2c38 or Cyp2c39

647. oxidation of R-3-hydroxy ibuprofen to R-carboxy ibuprofen (No1) (MA-R12740No1)
   2.1701e-06 prot_Q64458 + pmet_MA-R12740 → H+ + H2O + R-carboxy ibuprofen  (cytosol)
   Genes: Cyp2c29

648. release of R-carboxy ibuprofen into hepatic vein (MA-R12527)
   R-carboxy ibuprofen [cytosol] → R-carboxy ibuprofen [extracellular]

649. release of R-carboxy ibuprofen into hepatic vein (reversible) (MA-R12527_REV)
   R-carboxy ibuprofen [extracellular] → R-carboxy ibuprofen [cytosol]

650. oxidation of R-3-hydroxy ibuprofen to R-carboxy ibuprofen (No2) (MA-R12740No2)
   2.1701e-06 prot_P56655 + pmet_MA-R12740 → H+ + H2O + R-carboxy ibuprofen  (cytosol)
   Genes: Cyp2c38

651. oxidation of R-3-hydroxy ibuprofen to R-carboxy ibuprofen (No3) (MA-R12740No3)
   2.1701e-06 prot_P56656 + pmet_MA-R12740 → H+ + H2O + R-carboxy ibuprofen  (cytosol)
   Genes: Cyp2c39

652. release of S-3-hydroxy-ibuprofen into hepatic vein (MA-R12368)
   3-hydroxy S-ibuprofen [cytosol] → 3-hydroxy S-ibuprofen [extracellular]

653. release of S-3-hydroxy-ibuprofen into hepatic vein (reversible) (MA-R12368_REV)
   3-hydroxy S-ibuprofen [extracellular] → 3-hydroxy S-ibuprofen [cytosol]

654. 3HIBUP_Sitr (reversible) (MA-R13022_REV)
   3-hydroxy S-ibuprofen [cytosol] → 3-hydroxy S-ibuprofen [endoplasmic reticulum]

655. 3HIBUP_Sitr (MA-R13022)
   3-hydroxy S-ibuprofen [endoplasmic reticulum] → 3-hydroxy S-ibuprofen [cytosol]

656. oxidation of S-3-hydroxy ibuprofen to S-carboxy ibuprofen (arm) (arm_MA-R12749)
   O2 + 3-hydroxy S-ibuprofen → pmet_MA-R12749  (cytosol)
   Genes: Cyp2c29 or Cyp2c38 or Cyp2c39

657. oxidation of S-3-hydroxy ibuprofen to S-carboxy ibuprofen (No1) (MA-R12749No1)
   2.1701e-06 prot_Q64458 + pmet_MA-R12749 → H+ + H2O + S-carboxy ibuprofen  (cytosol)
   Genes: Cyp2c29

658. release of S-carboxy ibuprofen into hepatic vein (MA-R12529)
   S-carboxy ibuprofen [cytosol] → S-carboxy ibuprofen [extracellular]

659. release of S-carboxy ibuprofen into hepatic vein (reversible) (MA-R12529_REV)
   S-carboxy ibuprofen [extracellular] → S-carboxy ibuprofen [cytosol]

660. CARIBUP_Sitr (MA-R12936)
   S-carboxy ibuprofen [cytosol] → S-carboxy ibuprofen [endoplasmic reticulum]

661. CARIBUP_Sitr (reversible) (MA-R12936_REV)
   S-carboxy ibuprofen [endoplasmic reticulum] → S-carboxy ibuprofen [cytosol]

662. glucuronidation of S-carboxy ibuprofen (arm) (arm_MA-R12528)
   UDP-glucuronate + S-carboxy ibuprofen → pmet_MA-R12528  (endoplasmic reticulum)
   Genes: Ugt1a2 or Ugt1a7c or Ugt2b1

663. glucuronidation of S-carboxy ibuprofen (No1) (MA-R12528No1)
   0.0034722 prot_P70691 [cytosol] + pmet_MA-R12528 [endoplasmic reticulum] → UDP [endoplasmic reticulum] + S-carboxy ibuprofen glucuronide [endoplasmic reticulum]
   Genes: Ugt1a2

664. CARIBUPGLU_Sitr (reversible) (MA-R12937_REV)
   S-carboxy ibuprofen glucuronide [endoplasmic reticulum] → S-carboxy ibuprofen glucuronide [cytosol]

665. release of S-carboxy ibuprofen glucuronide into hepatic vein (MA-R12526)
   S-carboxy ibuprofen glucuronide [cytosol] → S-carboxy ibuprofen glucuronide [extracellular]

666. release of S-carboxy ibuprofen glucuronide into hepatic vein (reversible) (MA-R12526_REV)
   S-carboxy ibuprofen glucuronide [extracellular] → S-carboxy ibuprofen glucuronide [cytosol]

667. CARIBUPGLU_Sitr (MA-R12937)
   S-carboxy ibuprofen glucuronide [cytosol] → S-carboxy ibuprofen glucuronide [endoplasmic reticulum]

668. glucuronidation of S-carboxy ibuprofen (No2) (MA-R12528No2)
   0.0034722 prot_Q6ZQM8 [cytosol] + pmet_MA-R12528 [endoplasmic reticulum] → UDP [endoplasmic reticulum] + S-carboxy ibuprofen glucuronide [endoplasmic reticulum]
   Genes: Ugt1a7c

669. oxidation of S-3-hydroxy ibuprofen to S-carboxy ibuprofen (No2) (MA-R12749No2)
   2.1701e-06 prot_P56655 + pmet_MA-R12749 → H+ + H2O + S-carboxy ibuprofen  (cytosol)
   Genes: Cyp2c38

670. oxidation of S-3-hydroxy ibuprofen to S-carboxy ibuprofen (No3) (MA-R12749No3)
   2.1701e-06 prot_P56656 + pmet_MA-R12749 → H+ + H2O + S-carboxy ibuprofen  (cytosol)
   Genes: Cyp2c39

671. glucuronidation of S-3-hydroxy ibuprofen (arm) (arm_MA-R12367)
   UDP-glucuronate + 3-hydroxy S-ibuprofen → pmet_MA-R12367  (endoplasmic reticulum)
   Genes: Ugt1a2 or Ugt1a7c or Ugt2b1

672. glucuronidation of S-3-hydroxy ibuprofen (No1) (MA-R12367No1)
   0.0034722 prot_P70691 [cytosol] + pmet_MA-R12367 [endoplasmic reticulum] → UDP [endoplasmic reticulum] + 3-hydroxy S-ibuprofen-glucuronide [endoplasmic reticulum]
   Genes: Ugt1a2

673. glucuronidation of S-3-hydroxy ibuprofen (No2) (MA-R12367No2)
   0.0034722 prot_Q6ZQM8 [cytosol] + pmet_MA-R12367 [endoplasmic reticulum] → UDP [endoplasmic reticulum] + 3-hydroxy S-ibuprofen-glucuronide [endoplasmic reticulum]
   Genes: Ugt1a7c

674. release of 3-hydroxy-lovastatin acid form into bile (MA-R12370)
   ATP [cytosol] + H2O [cytosol] + 3''-hydroxy-lovastatin acid form [cytosol] → ADP [cytosol] + H+ [cytosol] + Pi [cytosol] + 3''-hydroxy-lovastatin acid form [extracellular]

675. formation of 3-methoxy-acetaminophen in hepatocytes (MA-R12386)
   SAM + 3-hydroxy-acetaminophen → H+ + SAH + 3-methoxy-acetaminophen  (cytosol)

676. sulphation of 3-methoxy-acetaminophen in hepatocytes (MA-R12836)
   PAPS + SAH + 3-methoxy-acetaminophen → PAP + SAM + sulphate-conjugate-3-methoxy-acetaminophen  (cytosol)